Cardiolipin Biosynthesis CL(a-13:0/i-22:0/a-25:0/a-21:0) (SMP0048571, PW049478)

Organism: Homo sapiens
Category: Disease

Description:
Cardiolipin (CL) is an important component of the inner mitochondrial membrane where it constitutes about 20% of the total lipid composition. It is essential for the optimal function of numerous enzymes that are involved in mitochondrial energy metabolism. (Wikipedia) Cardiolipin biosynthesis occurs mainly in the mitochondria, but there also exists an alternative synthesis route for CDP-diacylglycerol that takes place in the endoplasmic reticulum. This second route may supplement this pathway. All membrane-localized enzymes are coloured dark green in the image. First, dihydroxyacetone phosphate (or glycerone phosphate) from glycolysis is used by the cytosolic enzyme glycerol-3-phosphate dehydrogenase [NAD(+)] to synthesize sn-glycerol 3-phosphate. Second, the mitochondrial outer membrane enzyme glycerol-3-phosphate acyltransferase esterifies an acyl-group to the sn-1 position of sn-glycerol 3-phosphate to form 1-acyl-sn-glycerol 3-phosphate (lysophosphatidic acid or LPA). Third, the enzyme 1-acyl-sn-glycerol-3-phosphate acyltransferase converts LPA into phosphatidic acid (PA or 1,2-diacyl-sn-glycerol 3-phosphate) by esterifying an acyl-group to the sn-2 position of the glycerol backbone. PA is then transferred to the inner mitochondrial membrane to continue cardiolipin synthesis. Fourth, magnesium-dependent phosphatidate cytidylyltransferase catalyzes the conversion of PA into CDP-diacylglycerol. Fifth, CDP-diacylglycerol--glycerol-3-phosphate 3-phosphatidyltransferase synthesizes phosphatidylglycerophosphate (PGP). Sixth, phosphatidylglycerophosphatase and protein-tyrosine phosphatase dephosphorylates PGP to form phosphatidylglycerol (PG). Last, cardiolipin synthase catalyzes the synthesis of cardiolipin by transferring a phosphatidyl group from a second CDP-diacylglycerol to PG. It requires a divalent metal cation cofactor. Newly synthesized cardiolipins undergo remodeling, a process carried out by the enzyme tafazzin. A mutated tafazzin gene disrupts this post-synthetic remodeling and causes Barth syndrome (BTHS), an X-linked human disease (PMID: 16973164). BTHS patients seem to lack acyl specificity and consequently, many potential cardiolipin species can exist (PMID: 16226238).

Proteins:
Phosphatidate cytidylyltransferase 2 (CDS2, O95674); Cardiolipin synthase (CRLS1, Q9UJA2); CDP-diacylglycerol--glycerol-3-phosphate 3-phosphatidyltransferase, mitochondrial (PGS1, Q32NB8); Glycerol-3-phosphate acyltransferase 1, mitochondrial (GPAM, Q9HCL2); Glycerol-3-phosphate dehydrogenase [NAD(+)], cytoplasmic (GPD1, P21695); Phosphatidylglycerophosphatase and protein-tyrosine phosphatase 1 (PTPMT1, Q8WUK0); 1-acyl-sn-glycerol-3-phosphate acyltransferase epsilon (AGPAT5, Q9NUQ2)

Metabolites:
Anteisotridecanoyl-CoA; CDP-DG(a-13:0/i-22:0); CDP-DG(a-25:0/a-21:0); CL(a-13:0/i-22:0/a-25:0/a-21:0); Coenzyme A; Cytidine monophosphate; Cytidine triphosphate; Dihydroxyacetone phosphate; Glycerol 3-phosphate; Hydrogen Ion; Isodocosanoyl-CoA; LPA(a-13:0/0:0); NAD; NADH; PA(a-13:0/i-22:0); PG(a-13:0/i-22:0); PGP(a-13:0/i-22:0); Phosphate; Pyrophosphate; Water

Steps:
1. NADH + Dihydroxyacetone phosphate + Hydrogen Ion => NAD + Glycerol 3-phosphate; enzyme: Glycerol-3-phosphate dehydrogenase [NAD(+)], cytoplasmic (GPD1)
2. Anteisotridecanoyl-CoA + Glycerol 3-phosphate => Coenzyme A + LPA(a-13:0/0:0); enzyme: Glycerol-3-phosphate acyltransferase 1, mitochondrial (GPAM)
3. LPA(a-13:0/0:0) + Isodocosanoyl-CoA => Coenzyme A + PA(a-13:0/i-22:0); enzyme: 1-acyl-sn-glycerol-3-phosphate acyltransferase epsilon (AGPAT5)
4. Cytidine triphosphate + PA(a-13:0/i-22:0) => CDP-DG(a-13:0/i-22:0) + Pyrophosphate; enzyme: Phosphatidate cytidylyltransferase 2 (CDS2); EC 2.7.7.41
5. CDP-DG(a-13:0/i-22:0) + Glycerol 3-phosphate => PGP(a-13:0/i-22:0) + Cytidine monophosphate; enzyme: CDP-diacylglycerol--glycerol-3-phosphate 3-phosphatidyltransferase, mitochondrial (PGS1); EC 2.7.8.5
6. PGP(a-13:0/i-22:0) + Water => PG(a-13:0/i-22:0) + Phosphate; enzyme: Phosphatidylglycerophosphatase and protein-tyrosine phosphatase 1 (PTPMT1)
7. PG(a-13:0/i-22:0) + CDP-DG(a-25:0/a-21:0) => Cytidine monophosphate + CL(a-13:0/i-22:0/a-25:0/a-21:0); enzyme: Cardiolipin synthase (CRLS1)

Linked pathways:
Glycolysis via Dihydroxyacetone phosphate

References:
PMID 16678169, PMID 21173190, PMID 22409430, PMID 18238778, PMID 16460752, PMID 24549054, PMID 7772607, PMID 14702039, PMID 17974005